Galactose metabolism in an organism or community that the file does not name
Subsystem of NT5051 (franciscozorrilla/melanie_screen_GEMs), a genome-scale metabolic model of an organism or community that the file does not name. It holds 3 reactions and 1 gene.
The model file names no subsystems; reactions are grouped by the subsystem or pathway that their identifiers have in BiGG, VMH, KEGG or MetaCyc, so a group may be only a fragment of its pathway.

1. Galactose 1 phosphate uridylyltransferase, EC 2.7.7.64
   Alpha-D-Galactose 1-phosphate + H+ + UTP <-> Diphosphate + UDPgalactose  (cytosol)

2. Beta-glucuronidase (tryptophanyl)
   H2O + Tryptophanyl-beta-D-glucuronide -> D-Glucuronate + H+ + L-Tryptophan  (cytosol)
   Genes: NZ_JAHOKL010000002_1_107

3. Glucuronosyltransferase (tryptophanyl)
   L-Tryptophan + UDP-D-glucuronate <-> UDP + Tryptophanyl-beta-D-glucuronide  (cytosol)